One subsystem of Path2Models BMID000000140896, a genome-scale metabolic model of Streptococcus pneumoniae serotype A19 (strain TCH8431): 25 reactions and 43 genes.
The model assigns no subsystems; reactions are grouped by the KEGG pathway of their KEGG reaction, so a group may be only a fragment of its pathway. Arrows are two-way because the pipeline did not curate directions.

- D-fructofuranose 1,6-bisphosphate(4-) ⇌ D-glyceraldehyde 3-phosphate + glycerone phosphate in the intracellular. D-fructose-1,6-bisphosphate D-glyceraldehyde-3-phosphate-lyase (glycerone-phosphate-forming) (EC 4.1.2.13), encoded by HMPREF0837_10894 or MetaCyc_GH2H_925_MONOMER. KEGG R01068, R01070.
- H2O + NADP(+) + D-glyceraldehyde 3-phosphate ⇌ 2 H(+) + 3-phospho-D-glycerate + NADPH in the intracellular. D-glyceraldehyde 3-phosphate:NADP+ oxidoreductase (EC 1.2.1.9), encoded by HMPREF0837_11360 or MetaCyc_GH2H_1394_MONOMER. KEGG R01058.
- pyruvate + D-glyceraldehyde 3-phosphate ⇌ 2-dehydro-3-deoxy-6-phosphonato-D-gluconate(3-) in the intracellular. 2-dehydro-3-deoxy-D-gluconate-6-phosphate D-glyceraldehyde-3-phosphate-lyase (EC 4.1.2.-, 4.1.2.14), encoded by HMPREF0837_10620. KEGG R05605.
- H(+) + 2-dehydro-3-deoxy-6-phosphonato-D-gluconate(3-) + ADP ⇌ ATP + 2-dehydro-3-deoxy-D-gluconate in the intracellular. ATP:2-dehydro-3-deoxy-D-gluconate 6-phosphotransferase (EC 2.7.1.45), encoded by HMPREF0837_10621 or MetaCyc_GH2H_651_MONOMER. KEGG R01541.
- D-glyceraldehyde 3-phosphate + acetaldehyde ⇌ 2-deoxy-D-ribofuranose 5-phosphate(2-) in the intracellular. 2-deoxy-D-ribose-5-phosphate acetaldehyde-lyase (D-glyceraldehyde-3-phosphate-forming) (EC 4.1.2.4), encoded by HMPREF0837_11649 or MetaCyc_GH2H_1688_MONOMER. KEGG R01066.
- 2-deoxy-alpha-D-ribose 1-phosphate(2-) ⇌ 2-deoxy-D-ribofuranose 5-phosphate(2-) in the intracellular. 2-deoxy-D-ribose 1-phosphate 1,5-phosphomutase (EC 5.4.2.7), encoded by HMPREF0837_11664 or MetaCyc_GH2H_1702_MONOMER or MetaCyc_GH2H_1703_MONOMER. KEGG R02749.
- sedoheptulose 7-phosphate(2-) + D-glyceraldehyde 3-phosphate ⇌ D-xylulose 5-phosphate(2-) + D-ribose 5-phosphate in the intracellular. Sedoheptulose-7-phosphate:D-glyceraldehyde-3-phosphate glycolaldehyde transferase (EC 2.2.1.1), encoded by HMPREF0837_10025 or HMPREF0837_10129 or HMPREF0837_10130 or MetaCyc_GH2H_26_MONOMER or MetaCyc_GH2H_147_MONOMER or MetaCyc_GH2H_148_MONOMER or MetaCyc_GH2H_1893_MONOMER or MetaCyc_GH2H_1894_MONOMER. KEGG R01641.
- H(+) + AMP + 5-phosphoribosyl diphosphate ⇌ ATP + D-ribose 5-phosphate in the intracellular. ATP:D-ribose-5-phosphate diphosphotransferase (EC 2.7.6.1), encoded by HMPREF0837_10315 or HMPREF0837_11388 or MetaCyc_GH2H_1096_MONOMER or MetaCyc_GH2H_345_MONOMER or MetaCyc_GH2H_1422_MONOMER. KEGG R01049.
- alpha-D-ribose 1-phosphate(2-) ⇌ D-ribose 5-phosphate in the intracellular. D-Ribose 1,5-phosphomutase (EC 5.4.2.2, 5.4.2.7), encoded by HMPREF0837_11664 or HMPREF0837_11732 or MetaCyc_GH2H_1702_MONOMER or MetaCyc_GH2H_1703_MONOMER. KEGG R01057.
- D-ribulose 5-phosphate(2-) ⇌ D-ribose 5-phosphate in the intracellular. D-ribose-5-phosphate aldose-ketose-isomerase (EC 5.3.1.20, 5.3.1.6), encoded by HMPREF0837_11665 or MetaCyc_GH2H_652_MONOMER or MetaCyc_GH2H_1704_MONOMER. KEGG R01056.
- D-xylulose 5-phosphate(2-) ⇌ D-ribulose 5-phosphate(2-) in the intracellular. D-Ribulose-5-phosphate 3-epimerase (EC 5.1.3.1), encoded by HMPREF0837_12251 or MetaCyc_GH2H_2317_MONOMER or MetaCyc_GH2H_1895_MONOMER. KEGG R01529.
- CO(2) + D-ribulose 5-phosphate(2-) + NADPH ⇌ 6-phosphonatooxy-D-gluconate + NADP(+) in the intracellular. 6-phospho-D-gluconate:NADP+ 2-oxidoreductase (decarboxylating) (EC 1.1.1.-, 1.1.1.44), encoded by HMPREF0837_10672 or MetaCyc_GH2H_703_MONOMER. KEGG R01528.
- H2O + 6-O-phosphono-D-glucono-1,5-lactone ⇌ H(+) + 6-phosphonatooxy-D-gluconate in the intracellular. 6-Phospho-D-glucono-1,5-lactone lactonohydrolase (EC 3.1.1.31), encoded by HMPREF0837_11739 or MetaCyc_GH2H_1292_MONOMER. KEGG R02035.
- H(+) + 6-phosphonatooxy-D-gluconate + ADP ⇌ ATP + D-gluconate in the intracellular. ATP:D-Gluconate 6-phosphotransferase (EC 2.7.1.12), encoded by MetaCyc_GH2H_211_MONOMER. KEGG R01737.
- H2O + D-glucono-1,5-lactone ⇌ H(+) + D-gluconate in the intracellular. D-Glucono-1,5-lactone lactonohydrolase (EC 3.1.1.17), no gene assigned. KEGG R01519.
- H(+) + 2-dehydro-D-gluconate + NADPH ⇌ D-gluconate + NADP(+) in the intracellular. D-gluconate:NADP+ 2-oxidoreductase (EC 1.1.1.215), no gene assigned. KEGG R01739.
- H(+) + 6-O-phosphono-D-glucono-1,5-lactone + NADPH ⇌ NADP(+) + beta-D-glucose 6-phosphate(2-) in the intracellular. D-glucose-6-phosphate:NADP+ 1-oxidoreductase (EC 1.1.1.49), encoded by HMPREF0837_11258 or MetaCyc_GH2H_1292_MONOMER. KEGG R00835, R02736.
- alpha-D-glucose 6-phosphate(2-) ⇌ beta-D-glucose 6-phosphate(2-) in the intracellular. alpha-D-Glucose 6-phosphate ketol-isomerase (EC 5.1.3.15, 5.3.1.9), encoded by HMPREF0837_10068. KEGG R02739.
- D-xylulose 5-phosphate(2-) + D-erythrose 4-phosphate(2-) ⇌ D-glyceraldehyde 3-phosphate + beta-D-fructofuranose 6-phosphate(2-) in the intracellular. D-Fructose 6-phosphate:D-glyceraldehyde-3-phosphate glycolaldehyde transferase (EC 2.2.1.1), encoded by HMPREF0837_10025 or HMPREF0837_10129 or HMPREF0837_10130 or MetaCyc_GH2H_26_MONOMER or MetaCyc_GH2H_147_MONOMER or MetaCyc_GH2H_148_MONOMER or MetaCyc_GH2H_1893_MONOMER or MetaCyc_GH2H_1894_MONOMER. KEGG R01067, R01830.
- H2O + acetyl phosphate(2-) + D-glyceraldehyde 3-phosphate ⇌ D-xylulose 5-phosphate(2-) + phosphate in the intracellular. D-Xylulose 5-phosphate D-glyceraldehyde-3-phosphate-lyase (adding phosphate; acetyl-phosphate-forming) (EC 4.1.2.22, 4.1.2.9), no gene assigned. KEGG R01621.
- D-erythrose 4-phosphate(2-) + beta-D-fructofuranose 6-phosphate(2-) ⇌ sedoheptulose 7-phosphate(2-) + D-glyceraldehyde 3-phosphate in the intracellular. sedoheptulose-7-phosphate:D-glyceraldehyde-3-phosphate glyceronetransferase (EC 2.2.1.2), encoded by MetaCyc_GH2H_598_MONOMER. KEGG R01827, R08575.
- H(+) + D-fructofuranose 1,6-bisphosphate(4-) + ADP ⇌ ATP + beta-D-fructofuranose 6-phosphate(2-) in the intracellular. ATP:D-fructose-6-phosphate 1-phosphotransferase (EC 2.7.1.11), encoded by HMPREF0837_11594 or MetaCyc_GH2H_1629_MONOMER. KEGG R00756, R04779.
- beta-D-fructofuranose 6-phosphate(2-) ⇌ alpha-D-glucose 6-phosphate(2-) in the intracellular. alpha-D-Glucose 6-phosphate ketol-isomerase (EC 5.3.1.9), encoded by HMPREF0837_10068 or MetaCyc_GH2H_86_MONOMER. KEGG R02740.
- H2O + D-fructofuranose 1,6-bisphosphate(4-) ⇌ beta-D-fructofuranose 6-phosphate(2-) + phosphate in the intracellular. D-Fructose-1,6-bisphosphate 1-phosphohydrolase (EC 3.1.3.11), encoded by HMPREF0837_11594. KEGG R00762, R04780.
- H(+) + AMP + D-fructofuranose 1,6-bisphosphate(4-) ⇌ ADP + beta-D-fructofuranose 6-phosphate(2-) in the intracellular. ADP:D-fructose-6-phosphate 1-phosphotransferase (EC 2.7.1.146), encoded by HMPREF0837_11594. KEGG R05805, R09084.

Subsystem: Pentose phosphate pathway